Histidine metabolism in Staphylococcus aureus M0154
Subsystem of AGORA2 Staphylococcus aureus M0154, a genome-scale metabolic model of Staphylococcus aureus M0154, version 2.01. It holds 17 reactions and 16 genes.

- ATP + 5-Phospho-alpha-D-ribose 1-diphosphate → Diphosphate + 1-(5-Phosphoribosyl)-ATP in the cytosol. ATP phosphoribosyltransferase (EC 2.4.2.17), encoded by 1158512.3.2615_2.peg. MetaNetX MNXR68424.
- Water + 1-(5-Phosphoribosyl)-ATP → proton + Diphosphate + 1-(5-Phosphoribosyl)-AMP in the cytosol. phosphoribosyl-ATP pyrophosphatase (EC 3.6.1.31), encoded by 1158512.3.2607_5_4.peg. MetaNetX MNXR4426.
- Water + 1-(5-Phosphoribosyl)-AMP → 1-(5-Phosphoribosyl)-5-[(5-phosphoribosylamino)methylideneamino]imidazole-4-carboxamide in the cytosol. phosphoribosyl-AMP cyclohydrolase (EC 3.5.4.19), encoded by 1158512.3.2607_5_4.peg. MetaNetX MNXR4424.
- 1-(5-Phosphoribosyl)-5-[(5-phosphoribosylamino)methylideneamino]imidazole-4-carboxamide ⇌ 5-[(5-phospho-1-deoxyribulos-1-ylamino)methylideneamino]-1-(5-phosphoribosyl)imidazole-4-carboxamide in the cytosol. 1-(5-phosphoribosyl)-5-[(5-phosphoribosylamino)methylideneamino)imidazole-4-carboxamide isomerase (EC 5.3.1.16), encoded by 1158512.3.2609_6.peg. MetaNetX MNXR4439.
- L-glutamine + 5-[(5-phospho-1-deoxyribulos-1-ylamino)methylideneamino]-1-(5-phosphoribosyl)imidazole-4-carboxamide → 5-Amino-1-(5-Phospho-D-ribosyl)imidazole-4-carboxamide + D-erythro-1-(Imidazol-4-yl)glycerol 3-phosphate + L-glutamate + proton in the cytosol. Imidazole-glycerol-3-phosphate synthase (EC 2.4.2.-), encoded by 1158512.3.2610_7.peg. MetaNetX MNXR31741.
- D-erythro-1-(Imidazol-4-yl)glycerol 3-phosphate → Water + 3-(Imidazol-4-yl)-2-oxopropyl phosphate in the cytosol. imidazoleglycerol-phosphate dehydratase (EC 4.2.1.19), encoded by 1158512.3.2611_8.peg. MetaNetX MNXR3090.
- 2-Oxoglutarate + L-Histidinol phosphate ⇌ L-glutamate + 3-(Imidazol-4-yl)-2-oxopropyl phosphate in the cytosol. Histidinol-phosphate aminotransferase (EC 2.6.1.9), encoded by UG7_RS11625 and UG7_RS07930. MetaNetX MNXR31722.
- Water + L-Histidinol phosphate → L-Histidinol + hydrogenphosphate in the cytosol. histidinol-phosphatase (EC 3.1.3.15), no gene assigned. MetaNetX MNXR2969.
- Water + L-Histidinol + 2 Nicotinamide adenine dinucleotide → 3 proton + L-histidine + 2 Nicotinamide adenine dinucleotide - reduced in the cytosol. histidinol dehydrogenase (EC 1.1.1.23), encoded by 1158512.3.2613_15.peg. MetaNetX MNXR2968.
- L-histidine → Ammonium + Urocanate in the cytosol. Histidase (EC 4.3.1.3), encoded by UG7_RS08145. MetaNetX MNXR83116.
- Water + Urocanate → 4-Imidazolone-5-propanoate in the cytosol. Urocanase (EC 4.2.1.49), encoded by UG7_RS06230. KEGG R02914; MetaNetX MNXR105150.
- 4-Imidazolone-5-propanoate + Water → N-Formimidoyl-L-glutamate + proton in the cytosol. Imidazolonepropionase (EC 3.5.2.7), encoded by UG7_RS06225. Rhea 23663; KEGG R02288; MetaNetX MNXR100896.
- N-Formimidoyl-L-glutamate + Water + proton → Formamide + L-glutamate in the cytosol. formimidoylglutamase (EC 3.5.3.8), encoded by UG7_RS06245. MetaNetX MNXR33152.
- L-Histidinol + Nicotinamide adenine dinucleotide ⇌ proton + L-Histidinal + Nicotinamide adenine dinucleotide - reduced in the cytosol. L-histidinol:NAD+ oxidoreductase, encoded by UG7_RS07935. MetaNetX MNXR58251.
- Water + L-Histidinal + Nicotinamide adenine dinucleotide → 2 proton + L-histidine + Nicotinamide adenine dinucleotide - reduced in the cytosol. L-histidinal:NAD+ oxidoreductase, encoded by UG7_RS07935. MetaNetX MNXR59227.
- Water + imidazole-4-acetaldehyde + Nicotinamide adenine dinucleotide → 2 proton + imidazol-4-ylacetate + Nicotinamide adenine dinucleotide - reduced in the cytosol. Imidazole Acetaldeyde Dehydrogenase (EC 1.2.1.3), encoded by UG7_RS04320 or UG7_RS05205. Rhea 31062; KEGG R04065; MetaNetX MNXR95745.
- Water + Indole-3-acetamide → indole-3-acetate + Ammonium in the cytosol. iad[c] amidohydrolase (EC 3.5.1.4), encoded by UG7_RS04755. MetaNetX MNXR81679.